iEC55989_1330 (pascalaldo/bigg_models_data): Cofactor and Prosthetic Group Biosynthesis (part 2 of 2)
Organism: an organism or community that the file does not name
228 reactions and 180 genes.

109. coproporphyrinogen oxidase (O2 required), EC 1.3.3.3
   O2 + 2 H+ + Coproporphyrinogen III → Protoporphyrinogen IX + 2 H2O + 2 CO2  (cytosol)
   Genes: EC55989_2725

110. protoporphyrinogen oxidase (aerobic), EC 1.3.3.4
   1.5 O2 + Protoporphyrinogen IX → Protoporphyrin + 3 H2O  (cytosol)
   Genes: EC55989_4325

111. protoporphyrinogen oxidase (anaerobic), EC 1.3.3.4
   Protoporphyrinogen IX + 3 Fumarate → Protoporphyrin + 3 Succinate  (cytosol)
   Genes: EC55989_4325

112. Oxygen Independent coproporphyrinogen-III oxidase, EC 1.3.98.3, 1.3.99.22
   Coproporphyrinogen III + 2 S-Adenosyl-L-methionine → Protoporphyrinogen IX + 2 L-Methionine + 2 CO2 + 2 5'-Deoxyadenosine  (cytosol)
   Genes: EC55989_4342

113. O-Phospho-4-hydroxy-L-threonine:2-oxoglutarate aminotransferase, EC 2.6.1.52
   2-Oxo-3-hydroxy-4-phosphobutanoate + L-Glutamate ⇌ 2-Oxoglutarate + O-Phospho-4-hydroxy-L-threonine  (cytosol)
   Genes: EC55989_0952

114. 2-succinyl-5-enolpyruvyl-6-hydroxy-3-cyclohexene-1-carboxylate synthase, EC 2.2.1.9
   2-Oxoglutarate + Isochorismate + H+ → 2-succinyl-5-enolpyruvyl-6-hydroxy-3-cyclohexene-1-carboxylate + CO2  (cytosol)
   Genes: EC55989_2512

115. 2-succinyl-6-hydroxy-2,4-cyclohexadiene 1-carboxylate synthase, EC 4.2.99.20
   2-succinyl-5-enolpyruvyl-6-hydroxy-3-cyclohexene-1-carboxylate → Pyruvate + 2-Succinyl-6-hydroxy-2,4-cyclohexadiene-1-carboxylate  (cytosol)
   Genes: EC55989_2511

116. O-succinylbenzoate-CoA synthase, EC 4.2.1.113
   2-Succinyl-6-hydroxy-2,4-cyclohexadiene-1-carboxylate → o-Succinylbenzoate + H2O  (cytosol)
   Genes: EC55989_2509

117. o-succinylbenzoate-CoA ligase, EC 6.2.1.26
   o-Succinylbenzoate + CoA + ATP → O-Succinylbenzoyl-CoA + Diphosphate + AMP  (cytosol)
   Genes: EC55989_2508

118. 1,4-dihydroxy-2-napthoyl-CoA synthase
   H+ + O-Succinylbenzoyl-CoA → 1,4-dihydroxy-2-napthoyl-CoA + H2O  (cytosol)
   Genes: EC55989_2510

119. 1,4-dihydroxy-2-napthoyl-CoA thioesterase
   H2O + 1,4-dihydroxy-2-napthoyl-CoA → 1,4-Dihydroxy-2-naphthoate + H+ + CoA  (cytosol)
   Genes: EC55989_0721

120. naphthoate synthase, EC 4.1.3.36
   O-Succinylbenzoyl-CoA → CoA + 1,4-Dihydroxy-2-naphthoate  (cytosol)
   Genes: EC55989_2510

121. 4-Hydroxy-L-threonine synthase, EC 4.2.3, 4.2.3.1
   O-Phospho-4-hydroxy-L-threonine + H2O → Phosphate + 4-Hydroxy-L-threonine  (cytosol)
   Genes: EC55989_0004

122. 4-Hydroxy-L-threonine kinase, EC 2.7.1
   4-Hydroxy-L-threonine + ATP → O-Phospho-4-hydroxy-L-threonine + H+ + ADP  (cytosol)
   Genes: EC55989_0003

123. 4-amino-2-methyl-5-phosphomethylpyrimidine synthetase
   5-amino-1-(5-phospho-D-ribosyl)imidazole + H2O + NAD+ → 3 H+ + 2 Formate + NADH + 4-Amino-2-methyl-5-phosphomethylpyrimidine  (cytosol)
   Genes: EC55989_4479

124. phosphomethylpyrimidine kinase, EC 2.7.4.7
   4-Amino-2-methyl-5-phosphomethylpyrimidine + ATP → 2-Methyl-4-amino-5-hydroxymethylpyrimidine diphosphate + ADP  (cytosol)
   Genes: EC55989_2358

125. 2-Methyl-4-amino-5-hydroxymethylpyrimidine diphosphatase
   2-Methyl-4-amino-5-hydroxymethylpyrimidine diphosphate + H2O → H+ + Phosphate + 4-Amino-2-methyl-5-phosphomethylpyrimidine  (cytosol)
   Genes: EC55989_0460 or EC55989_1247

126. aspartate 1-decarboxylase, EC 4.1.1.11, 4.1.1.15
   H+ + L-Aspartate → CO2 + beta-Alanine  (cytosol)
   Genes: EC55989_0125

127. pantothenate synthase, EC 6.3.2.1
   (R)-Pantoate + beta-Alanine + ATP → H+ + Diphosphate + (R)-Pantothenate + AMP  (cytosol)
   Genes: EC55989_0127

128. pantothenate kinase, EC 2.7.1.33
   ATP + (R)-Pantothenate → H+ + ADP + D-4'-Phosphopantothenate  (cytosol)
   Genes: EC55989_4460

129. phosphopantothenate-cysteine ligase, EC 6.3.2.5
   L-Cysteine + D-4'-Phosphopantothenate + CTP → N-((R)-4-Phosphopantothenoyl)-L-cysteine + H+ + Diphosphate + CMP  (cytosol)
   Genes: EC55989_4104

130. phosphopantothenoylcysteine decarboxylase, EC 4.1.1.36
   N-((R)-4-Phosphopantothenoyl)-L-cysteine + H+ → CO2 + Pantetheine 4'-phosphate  (cytosol)
   Genes: EC55989_4104

131. pantetheine-phosphate adenylyltransferase, EC 2.7.7.3
   H+ + Pantetheine 4'-phosphate + ATP → Diphosphate + Dephospho-CoA  (cytosol)
   Genes: EC55989_4098

132. dephospho-CoA kinase, EC 2.7.1.24
   Dephospho-CoA + ATP → H+ + CoA + ADP  (cytosol)
   Genes: EC55989_0097

133. triphosphoribosyl-dephospho-CoA synthase, EC 2.4.2.52
   ATP + Dephospho-CoA → 2'-(5''-triphosphoribosyl)-3'-dephospho-CoA + Adenine  (cytosol)
   Genes: EC55989_0605

134. L-aspartate oxidase
   Ubiquinone-8 + L-Aspartate → H+ + Iminoaspartate + Ubiquinol-8  (cytosol)
   Genes: EC55989_2863

135. quinolinate synthase, EC 2.5.1.72
   Dihydroxyacetone phosphate + Iminoaspartate → Quinolinate + Phosphate + 2 H2O  (cytosol)
   Genes: EC55989_0729

136. nicotinate-nucleotide diphosphorylase (carboxylating), EC 2.4.2.19
   Quinolinate + 2 H+ + 5-Phospho-alpha-D-ribose 1-diphosphate → Diphosphate + CO2 + Nicotinate D-ribonucleotide  (cytosol)
   Genes: EC55989_0102

137. Nicotinate-nucleotide dimethylbenzimidazole phosphoribosyltransferase, EC 2.4.2.21
   5,6-Dimethylbenzimidazole + Nicotinate D-ribonucleotide → H+ + N1-(5-Phospho-alpha-D-ribosyl)-5,6-dimethylbenzimidazole + Nicotinate  (cytosol)
   Genes: EC55989_2225

138. alpha-ribazole 5-phosphate phosphatase, EC 3.1.3.73
   N1-(5-Phospho-alpha-D-ribosyl)-5,6-dimethylbenzimidazole + H2O → N1-(alpha-D-ribosyl)-5,6-dimethylbenzimidazole + Phosphate  (cytosol)
   Genes: EC55989_0630

139. Adenosylcobalamin 5'-phosphate synthase, EC 2.7.8.26
   N1-(alpha-D-ribosyl)-5,6-dimethylbenzimidazole + Adenosine-GDP-cobinamide → Adenosylcobalamin + H+ + GMP  (cytosol)
   Genes: EC55989_2226

140. cob(I)alamin adenosyltransferase, EC 2.5.1.17
   H+ + Cob(I)alamin + ATP ⇌ Adenosylcobalamin + Inorganic triphosphate  (cytosol)
   Genes: EC55989_1426

141. Cobinamide adenyltransferase, EC 2.5.1.17
   H+ + ATP + Cobinamide ⇌ Inorganic triphosphate + Adenosyl cobinamide  (cytosol)
   Genes: EC55989_1426

142. Adenosyl cobinamide kinase, EC 2.7.1.156
   Adenosyl cobinamide + ATP → H+ + ADP + Adenosyl cobinamide phosphate  (cytosol)
   Genes: EC55989_2227

143. Adenosyl cobinamide phosphate guanyltransferase, EC 2.7.7.62
   H+ + GTP + Adenosyl cobinamide phosphate → Adenosine-GDP-cobinamide + Diphosphate  (cytosol)
   Genes: EC55989_2227

144. Adenosylcobalamin phosphate synthase
   N1-(5-Phospho-alpha-D-ribosyl)-5,6-dimethylbenzimidazole + Adenosine-GDP-cobinamide → H+ + GMP + Adenosylcobalamin-phosphate  (cytosol)
   Genes: EC55989_2226

145. Adenosylcobalamin phosphate phosphatase
   H2O [periplasm] + Adenosylcobalamin-phosphate [cytosol] → Adenosylcobalamin [cytosol] + Phosphate [periplasm]
   Genes: EC55989_0630

146. nicotinic acid mononucleotide pyrophosphorylase, EC 6.3.4.21
   Nicotinate + 5-Phospho-alpha-D-ribose 1-diphosphate + ATP + H2O → Phosphate + ADP + Diphosphate + Nicotinate D-ribonucleotide  (cytosol)
   Genes: EC55989_0980

147. L-aspartate oxidase
   Menaquinone 8 + L-Aspartate → Menaquinol 8 + H+ + Iminoaspartate  (cytosol)
   Genes: EC55989_2863

148. L-aspartate oxidase, EC 1.5.99
   L-Aspartate + Fumarate → H+ + Iminoaspartate + Succinate  (cytosol)
   Genes: EC55989_2863

149. L-aspartate oxidase, EC 1.4.3.16
   O2 + L-Aspartate → H+ + Iminoaspartate + Hydrogen peroxide  (cytosol)
   Genes: EC55989_2863

150. Chorismate pyruvate lyase, EC 4.1.3.40
   chorismate → 4-Hydroxybenzoate + Pyruvate  (cytosol)
   Genes: EC55989_4531

151. cyclic pyranopterin monophosphate synthase, EC 4.1.99.18
   GTP + H2O → cyclic pyranopterin monophosphate + Diphosphate  (cytosol)
   Genes: EC55989_0824 and EC55989_0826

152. 3,4-Dihydroxy-2-butanone-4-phosphate synthase, EC 4.1.99.12
   D-Ribulose 5-phosphate → H+ + Formate + 3,4-dihydroxy-2-butanone 4-phosphate  (cytosol)
   Genes: EC55989_3457

153. riboflavin synthase, EC 2.5.1.78, 2.5.1.9
   3,4-dihydroxy-2-butanone 4-phosphate + 4-(1-D-Ribitylamino)-5-aminouracil → Phosphate + 6,7-Dimethyl-8-(1-D-ribityl)lumazine + 2 H2O  (cytosol)
   Genes: EC55989_1830

154. riboflavin synthase, EC 2.5.1.9
   2 6,7-Dimethyl-8-(1-D-ribityl)lumazine → Riboflavin + 4-(1-D-Ribitylamino)-5-aminouracil  (cytosol)
   Genes: EC55989_0425

155. flavin reductase, EC 1.5.1.30, 1.5.1.41
   H+ + Riboflavin + NADPH → Reduced riboflavin + NADP+  (cytosol)
   Genes: EC55989_4319 or (EC55989_3037 and EC55989_3038)

156. flavin reductase (NAD), EC 1.5.1.36, 1.5.1.41
   H+ + Riboflavin + NADH → Reduced riboflavin + NAD+  (cytosol)
   Genes: EC55989_4319

157. riboflavin kinase, EC 2.7.1.26
   Riboflavin + ATP → H+ + FMN + ADP  (cytosol)
   Genes: EC55989_0024

158. FMN adenylyltransferase, EC 2.7.7.2
   H+ + FMN + ATP → FAD + Diphosphate  (cytosol)
   Genes: EC55989_0024

159. FMN reductase, EC 1.5.1.-, 1.5.1.36, 1.5.1.39
   H+ + FMN + NADH → Reduced FMN + NAD+  (cytosol)
   Genes: EC55989_0986 or EC55989_4319

160. FMN reductase, EC 1.5.1.-, 1.5.1.38, 1.5.1.39
   H+ + FMN + NADPH → Reduced FMN + NADP+  (cytosol)
   Genes: EC55989_4319 or EC55989_0986 or (EC55989_3037 and EC55989_3038)

161. 2,3-dihydroxybenzoylserine hydrolase
   H2O + 2,3-dihydroxybenzoylserine → L-Serine + 2,3-Dihydroxybenzoate  (cytosol)

162. 2,3-dihydro-2,3-dihydroxybenzoate dehydrogenase, EC 1.3.1.28
   2,3-Dihydro-2,3-dihydroxybenzoate + NAD+ ⇌ H+ + NADH + 2,3-Dihydroxybenzoate  (cytosol)
   Genes: EC55989_0588

163. 2,3-dihydroxybenzoate adenylate synthase, EC 2.7.7.58
   H+ + ATP + 2,3-Dihydroxybenzoate → Diphosphate + (2,3-Dihydroxybenzoyl)adenylate  (cytosol)
   Genes: EC55989_0586

164. enterochelin synthase
   3 L-seryl-AMP + 3 (2,3-Dihydroxybenzoyl)adenylate → 9 H+ + Enterochelin + 6 AMP  (cytosol)
   Genes: EC55989_0574

165. (L-seryl)adenylate synthase
   H+ + L-Serine + ATP ⇌ L-seryl-AMP + Diphosphate  (cytosol)
   Genes: EC55989_0578

166. 1-Deoxy-D-xylulose kinase, EC 2.7.1
   1-deoxy-D-xylulose + ATP → 1-deoxy-D-xylulose 5-phosphate + H+ + ADP  (cytosol)
   Genes: EC55989_4019

167. Erythrose 4-phosphate dehydrogenase, EC 1.2.1.72
   D-Erythrose 4-phosphate + NAD+ + H2O ⇌ 2 H+ + 4-Phospho-D-erythronate + NADH  (cytosol)
   Genes: EC55989_3215 or EC55989_1948

168. Erythronate 4-phosphate (4per) dehydrogenase, EC 1.1.1.290
   NAD+ + 4-Phospho-D-erythronate ⇌ H+ + 2-Oxo-3-hydroxy-4-phosphobutanoate + NADH  (cytosol)
   Genes: EC55989_2564

169. FAD reductase, EC 1.5.1.36, 1.5.1.37, 1.5.1.45
   H+ + FAD + NADH → FADH2 + NAD+  (cytosol)
   Genes: EC55989_4319

170. FAD reductase, EC 1.5.1.30, 1.5.1.45
   H+ + FAD + NADPH → NADP+ + FADH2  (cytosol)
   Genes: EC55989_3037 and EC55989_3038

171. GDP diphosphokinase, EC 2.7.6.5
   GDP + ATP → H+ + Guanosine 3',5'-bis(diphosphate) + AMP  (cytosol)
   Genes: EC55989_3059 or EC55989_4116

172. guanosine-3',5'-bis(diphosphate) 3'-diphosphatase, EC 3.1.7.2
   Guanosine 3',5'-bis(diphosphate) + H2O → Diphosphate + GDP  (cytosol)
   Genes: EC55989_4116

173. glutathione hydralase (periplasmic), EC 3.4.19, 3.4.19.13
   Reduced glutathione + H2O → L-Glutamate + Cys-Gly  (periplasm)
   Genes: EC55989_3855

174. GTP cyclohydrolase I, EC 3.5.4.16
   H2O + GTP → H+ + 2-Amino-4-hydroxy-6-(erythro-1,2,3-trihydroxypropyl)dihydropteridine triphosphate + Formate  (cytosol)
   Genes: EC55989_2404

175. 6-carboxy-5,6,7,8-tetrahydropterin synthase, EC 4.1.2.50
   2-Amino-4-hydroxy-6-(erythro-1,2,3-trihydroxypropyl)dihydropteridine triphosphate + H2O → 6-carboxy-5,6,7,8-tetrahydropterin + H+ + Inorganic triphosphate + Acetaldehyde  (cytosol)
   Genes: EC55989_3039

176. 7-deaza-7-carboxyguanine synthase, EC 4.3.99.3
   6-carboxy-5,6,7,8-tetrahydropterin + H+ → Ammonium + 7-deaza-7-carboxyguanine  (cytosol)

177. 7-cyano-7-carbaguanine synthase, EC 6.3.4.20
   Ammonium + 7-deaza-7-carboxyguanine + ATP → H+ + Phosphate + ADP + H2O + 7-cyano-7-carbaguanine  (cytosol)
   Genes: EC55989_0458

178. 7-cyano-7-deazaguanine reductase, EC 1.7.1.13
   3 H+ + 2 NADPH + 7-cyano-7-carbaguanine → 2 NADP+ + 7-aminomethyl-7-deazaguanine  (cytosol)
   Genes: EC55989_3073

179. dihydroneopterin triphosphate 2'-epimerase, EC 5.1.99.
   2-Amino-4-hydroxy-6-(erythro-1,2,3-trihydroxypropyl)dihydropteridine triphosphate ⇌ dihydromonapterin-triphosphate  (cytosol)
   Genes: EC55989_2547

180. Dihydroneopterin triphosphate pyrophosphatase, EC 3.6.1.67
   2-Amino-4-hydroxy-6-(erythro-1,2,3-trihydroxypropyl)dihydropteridine triphosphate + H2O → H+ + Diphosphate + Dihydroneopterin monophosphate  (cytosol)
   Genes: EC55989_0095 or EC55989_2044

181. Dihydroneopterin monophosphate dephosphorylase, EC 3.6.1, 3.6.1.-
   H2O + Dihydroneopterin monophosphate → Dihydroneopterin + Phosphate  (cytosol)

182. dihydroneopterin aldolase reversible, EC 4.1.2.25
   Dihydroneopterin ⇌ 6-hydroxymethyl dihydropterin + Glycolaldehyde  (cytosol)
   Genes: EC55989_3473

183. 6-hydroxymethyl-dihydropterin pyrophosphokinase, EC 2.7.6.3
   6-hydroxymethyl dihydropterin + ATP → 6-hydroxymethyl-dihydropterin pyrophosphate + H+ + AMP  (cytosol)
   Genes: EC55989_0136

184. Dihydroneopterin epimerase
   Dihydroneopterin ⇌ Dihydromonapterin  (cytosol)
   Genes: EC55989_3473

185. Dihydromonapterin reductase
   H+ + Dihydromonapterin + NADPH → NADP+ + Tetrahydromonapterin  (cytosol)
   Genes: EC55989_1771

186. GTP cyclohydrolase II (25drapp), EC 3.5.4.25
   3 H2O + GTP → 2 H+ + Diphosphate + Formate + 2,5-Diamino-6-(ribosylamino)-4-(3H)-pyrimidinone 5'-phosphate  (cytosol)
   Genes: EC55989_1438

187. diaminohydroxyphosphoribosylaminopryrimidine deaminase (25drapp), EC 3.5.4.26
   H+ + H2O + 2,5-Diamino-6-(ribosylamino)-4-(3H)-pyrimidinone 5'-phosphate → Ammonium + 5-Amino-6-(5'-phosphoribosylamino)uracil  (cytosol)
   Genes: EC55989_0424

188. 5-amino-6-(5-phosphoribosylamino)uracil reductase, EC 1.1.1.193
   H+ + NADPH + 5-Amino-6-(5'-phosphoribosylamino)uracil → NADP+ + 5-Amino-6-(5'-phosphoribitylamino)uracil  (cytosol)
   Genes: EC55989_0424

189. pyrimidine phosphatase, EC 3.1.3.-, 3.1.3.104
   5-Amino-6-(5'-phosphoribitylamino)uracil + H2O → 4-(1-D-Ribitylamino)-5-aminouracil + Phosphate  (cytosol)

190. GTP diphosphokinase, EC 2.7.6.5
   ATP + GTP → H+ + Guanosine 3'-diphosphate 5'-triphosphate + AMP  (cytosol)
   Genes: EC55989_3059

191. guanosine 3'-diphosphate 5'-triphosphate 3'-diphosphatase, EC 3.1.7.2
   H2O + Guanosine 3'-diphosphate 5'-triphosphate → Diphosphate + GTP  (cytosol)
   Genes: EC55989_4116

192. guanosine-5'-triphosphate,3'-diphosphate diphosphatase, EC 3.6.1.11, 3.6.1.40
   Guanosine 3'-diphosphate 5'-triphosphate + H2O → H+ + Guanosine 3',5'-bis(diphosphate) + Phosphate  (cytosol)
   Genes: EC55989_4250

193. hydroxyethylthiazole kinase, EC 2.7.1.50
   4-Methyl-5-(2-hydroxyethyl)-thiazole + ATP → 4-Methyl-5-(2-phosphoethyl)-thiazole + H+ + ADP  (cytosol)
   Genes: EC55989_2359

194. hydroxymethylpyrimidine kinase (ATP), EC 2.7.1.49
   4-Amino-5-hydroxymethyl-2-methylpyrimidine + ATP → H+ + ADP + 4-Amino-2-methyl-5-phosphomethylpyrimidine  (cytosol)
   Genes: EC55989_2358 or EC55989_2708

195. isochorismate synthase, EC 5.4.4.2
   chorismate ⇌ Isochorismate  (cytosol)
   Genes: EC55989_2513

196. isochorismatase, EC 3.3.2.1
   Isochorismate + H2O → 2,3-Dihydro-2,3-dihydroxybenzoate + Pyruvate  (cytosol)
   Genes: EC55989_0587

197. Isochorismate Synthase
   chorismate → Isochorismate  (cytosol)
   Genes: EC55989_0585

198. Lipoate-ATP adenylate transferase, EC 2.7.7.63, 6.3.1.20
   Lipoate + ATP → Diphosphate + lipoyl-AMP  (cytosol)
   Genes: EC55989_5048

199. Lipoyl-adenylate protein ligase
   lipoyl-AMP → AMP + lipoate (protein bound)  (cytosol)
   Genes: EC55989_5048

200. Lipoyl(octanoyl) transferase
   H+ + Octanoyl-ACP (n-C8:0ACP) → octanoate (protein bound) + acyl carrier protein  (cytosol)
   Genes: EC55989_0622

201. Malonyl-CoA methyltransferase
   Malonyl-CoA + S-Adenosyl-L-methionine → malonyl-CoA methyl ester + S-Adenosyl-L-homocysteine  (cytosol)
   Genes: EC55989_0820

202. 3-Oxo-glutaryl-[ACP] methyl ester synthase
   malonyl-CoA methyl ester + Malonyl-[acyl-carrier protein] + H+ → CO2 + CoA + 3-Oxo-glutaryl-[acyl-carrier protein] methyl ester  (cytosol)
   Genes: EC55989_1203

203. 3-Oxo-glutaryl-[ACP] methyl ester reductase
   3-Oxo-glutaryl-[acyl-carrier protein] methyl ester + H+ + NADPH → 3-Hydroxyglutaryl-[acyl-carrier protein] methyl ester + NADP+  (cytosol)
   Genes: EC55989_1205

204. 3-Oxo-glutaryl-[ACP] methyl ester dehydratase, EC 4.2.1.59
   3-Hydroxyglutaryl-[acyl-carrier protein] methyl ester → Enoylglutaryl-[acyl-carrier protein] methyl ester + H2O  (cytosol)
   Genes: EC55989_0174

205. Enoylglutaryl-[ACP] methyl ester reductase, EC 1.3.1.10
   H+ + Enoylglutaryl-[acyl-carrier protein] methyl ester + NADPH → Glutaryl-[acyl-carrier protein] methyl ester + NADP+  (cytosol)
   Genes: EC55989_1450

206. 3-Oxo-pimeloyl-[ACP] methyl ester synthase
   H+ + Glutaryl-[acyl-carrier protein] methyl ester + Malonyl-[acyl-carrier protein] → 3-Oxo-pimeloyl-[acyl-carrier protein] methyl ester + acyl carrier protein + CO2  (cytosol)
   Genes: EC55989_2567

207. 3-Oxo-pimeloyl-[ACP] methyl ester reductase
   3-Oxo-pimeloyl-[acyl-carrier protein] methyl ester + H+ + NADPH → NADP+ + 3-Hydroxypimeloyl-[acyl-carrier protein] methyl ester  (cytosol)
   Genes: EC55989_1205

208. 3-Oxo-pimeloyl-[ACP] methyl ester dehydratase, EC 4.2.1.59
   3-Hydroxypimeloyl-[acyl-carrier protein] methyl ester → Enoylpimeloyl-[acyl-carrier protein] methyl ester + H2O  (cytosol)
   Genes: EC55989_0174

209. Enoylpimeloyl-[ACP] methyl ester reductase, EC 1.3.1.10
   Enoylpimeloyl-[acyl-carrier protein] methyl ester + H+ + NADPH → Pimeloyl-[acyl-carrier protein] methyl ester + NADP+  (cytosol)
   Genes: EC55989_1450

210. Pimeloyl-[ACP] methyl ester esterase, EC 3.1.1.85
   Pimeloyl-[acyl-carrier protein] methyl ester + H2O → Pimeloyl-[acyl-carrier protein] + Methanol  (cytosol)
   Genes: EC55989_3820

211. 3-methyl-2-oxobutanoate hydroxymethyltransferase, EC 2.1.2.11
   5,10-Methylenetetrahydrofolate + 3-Methyl-2-oxobutanoate + H2O → 2-Dehydropantoate + 5,6,7,8-Tetrahydrofolate  (cytosol)
   Genes: EC55989_0128

212. 2-dehydropantoate 2-reductase, EC 1.1.1.169
   2-Dehydropantoate + H+ + NADPH → (R)-Pantoate + NADP+  (cytosol)
   Genes: EC55989_0436 or EC55989_4246

213. NAD diphosphatase, EC 3.6.1.22, 3.6.1.9
   H2O + NAD+ → NMN + 2 H+ + AMP  (cytosol)
   Genes: EC55989_4481 or EC55989_2701

214. nicotinamide-nucleotide adenylyltransferase, EC 2.7.7.1, 2.7.7.18
   H+ + ATP + NMN → Diphosphate + NAD+  (cytosol)
   Genes: EC55989_5052 or EC55989_0631

215. nicotinamide-nucleotide amidase, EC 3.5.1.42
   NMN + H2O → Ammonium + Nicotinate D-ribonucleotide  (cytosol)

216. NMN nucleosidase, EC 3.2.2.14
   NMN + H2O → Nicotinamide + H+ + alpha-D-Ribose 5-phosphate  (cytosol)

217. nicotinamidase, EC 3.5.1.19
   Nicotinamide + H2O → Ammonium + Nicotinate  (cytosol)
   Genes: EC55989_1937

218. NAD kinase, EC 2.7.1.23
   NAD+ + ATP → H+ + NADP+ + ADP  (cytosol)
   Genes: EC55989_2903

219. NAD nucleosidase, EC 3.2.2.5, 3.2.2.6, 3.5.1.-
   H2O + NAD+ → H+ + ADPribose + Nicotinamide  (cytosol)

220. NADP phosphatase, EC 3.1.3.-, 3.1.3.1, 3.1.3.2
   NADP+ + H2O → Phosphate + NAD+  (cytosol)

221. NAD synthase (nh3), EC 6.3.1.5, 6.3.5.1
   Ammonium + Deamino-NAD+ + ATP → H+ + NAD+ + Diphosphate + AMP  (cytosol)
   Genes: EC55989_1908

222. Octanoate non-lipoylated apo domain ligase
   H+ + ATP + octanoate (n-C8:0) → octanoate (protein bound) + Diphosphate + AMP  (cytosol)
   Genes: EC55989_5048

223. thiamine kinase, EC 2.7.1.89
   Thiamin + ATP → H+ + Thiamin monophosphate + ADP  (cytosol)
   Genes: EC55989_1218

224. tyrosine lyase, EC 4.1.99.19
   L-Tyrosine + NADPH + S-Adenosyl-L-methionine → p-Cresol + L-Methionine + H+ + dehydroglycine + 5'-Deoxyadenosine + NADP+  (cytosol)
   Genes: EC55989_4475

225. Biotin sulfoxide reductase
   H+ + d-biotin d-sulfoxide + NADH → Biotin + NAD+ + H2O  (cytosol)
   Genes: EC55989_4007

226. nmn hydrolysis, EC 3.1.3.-, 3.1.3.5
   H2O + NMN → N-Ribosylnicotinamide + Phosphate  (extracellular space)
   Genes: EC55989_3039

227. ribosylnicotinamide kinase, EC 2.7.1.22
   ATP + N-Ribosylnicotinamide → NMN + H+ + ADP  (cytosol)
   Genes: EC55989_5052

228. Biotin sulfoxide reductase, EC 1.-.-.-
   H+ + NADPH + d-biotin d-sulfoxide → H2O + Biotin + NADP+  (cytosol)
   Genes: EC55989_4007